One subsystem of AAA028I14Balanced (celawson87/reverseEcology), a genome-scale metabolic model of an organism or community that the file does not name: 4 reactions and 1 gene.

1. rxn03838, EC 3.2.1.22
   H2O + Manninotriose -> Galactose + Melibiose  (cytoplasm)
   Genes: kb|g.236166.CDS.543

2. alpha-D-Glucoside glucohydrolase, EC 3.2.1.20, 3.2.1.22
   H2O + Melibiose <-> Galactose + D-Glucose  (cytoplasm)
   Genes: kb|g.236166.CDS.543

3. a-galactosidase (stachyose), EC 3.2.1.22
   H2O + Stachyose -> Galactose + Melitose  (cytoplasm)
   Genes: kb|g.236166.CDS.543

4. Raffinose galactohydrolase, EC 3.2.1.22
   H2O + Melitose -> Galactose + Sucrose  (cytoplasm)
   Genes: kb|g.236166.CDS.543

Subsystem: Fructooligosaccharides(FOS) and Raffinose Utilization|Melibiose Utilization|Galactosylceramide and Sulfatide metabolism